A KEGG organism pathway
Organism: Dromaius novaehollandiae (emu) (Eukaryotes > Animals > Birds > Palaeognathae) (part 1 of 2)
Derived from the reference map by orthology, which does not show that the pathway is active here.

Reaction sequence 1:
1. Acetyl-[acyl-carrier protein] + Malonyl-[acyl-carrier protein] => Acetoacetyl-[acp]. Acetyl-[acyl-carrier protein] + Malonyl-[acyl-carrier protein] <=> Acetoacetyl-[acp] + CO2 + Acyl-carrier protein (R04355, EC 2.3.1.179, 2.3.1.85). Catalysed by fatty acid synthase, animal type: FASN (112990989); 3-oxoacyl-[acyl-carrier-protein] synthase II: OXSM (112983813).
2. Acetoacetyl-[acp] => (3R)-3-Hydroxybutanoyl-[acyl-carrier protein]. (3R)-3-Hydroxybutanoyl-[acyl-carrier protein] + NADP+ <=> Acetoacetyl-[acp] + NADPH + H+ (R04533, EC 2.3.1.85, 1.1.1.-). Catalysed by fatty acid synthase, animal type: FASN; carbonyl reductase 4 / 3-oxoacyl-[acyl-carrier protein] reductase beta subunit: CBR4 (112997057).
3. (3R)-3-Hydroxybutanoyl-[acyl-carrier protein] => But-2-enoyl-[acyl-carrier protein]. (3R)-3-Hydroxybutanoyl-[acyl-carrier protein] <=> But-2-enoyl-[acyl-carrier protein] + H2O (R04428, EC 2.3.1.85, 4.2.1.-). Catalysed by fatty acid synthase, animal type: FASN; 3-hydroxyacyl-thioester dehydratase, animal type: HTD2 (112984675).
4. But-2-enoyl-[acyl-carrier protein] => Butyryl-[acp]. Butyryl-[acp] + NADP+ <=> But-2-enoyl-[acyl-carrier protein] + NADPH + H+ (R04430, EC 2.3.1.85, 1.3.1.-). Catalysed by fatty acid synthase, animal type: FASN; mitochondrial enoyl-[acyl-carrier protein] reductase / trans-2-enoyl-CoA reductase: MECR (112981218).
5. Butyryl-[acp] + Malonyl-[acyl-carrier protein] => 3-Oxohexanoyl-[acp]. Butyryl-[acp] + Malonyl-[acyl-carrier protein] <=> 3-Oxohexanoyl-[acp] + CO2 + Acyl-carrier protein (R04952, EC 2.3.1.179, 2.3.1.85). Catalysed by fatty acid synthase, animal type: FASN; 3-oxoacyl-[acyl-carrier-protein] synthase II: OXSM.
6. 3-Oxohexanoyl-[acp] => (3R)-3-Hydroxyhexanoyl-[acyl-carrier protein]. (3R)-3-Hydroxyhexanoyl-[acyl-carrier protein] + NADP+ <=> 3-Oxohexanoyl-[acp] + NADPH + H+ (R04953, EC 2.3.1.85, 1.1.1.-). Catalysed by fatty acid synthase, animal type: FASN; carbonyl reductase 4 / 3-oxoacyl-[acyl-carrier protein] reductase beta subunit: CBR4.
7. (3R)-3-Hydroxyhexanoyl-[acyl-carrier protein] => trans-Hex-2-enoyl-[acp]. (3R)-3-Hydroxyhexanoyl-[acyl-carrier protein] <=> trans-Hex-2-enoyl-[acp] + H2O (R04954, EC 2.3.1.85, 4.2.1.-). Catalysed by fatty acid synthase, animal type: FASN; 3-hydroxyacyl-thioester dehydratase, animal type: HTD2.
8. trans-Hex-2-enoyl-[acp] => Hexanoyl-[acp]. Hexanoyl-[acp] + NADP+ <=> trans-Hex-2-enoyl-[acp] + NADPH + H+ (R04956, EC 2.3.1.85, 1.3.1.-). Catalysed by fatty acid synthase, animal type: FASN; mitochondrial enoyl-[acyl-carrier protein] reductase / trans-2-enoyl-CoA reductase: MECR.
9. Hexanoyl-[acp] + Malonyl-[acyl-carrier protein] => 3-Oxooctanoyl-[acp]. Hexanoyl-[acp] + Malonyl-[acyl-carrier protein] <=> 3-Oxooctanoyl-[acp] + CO2 + Acyl-carrier protein (R04957, EC 2.3.1.179, 2.3.1.85). Catalysed by fatty acid synthase, animal type: FASN; 3-oxoacyl-[acyl-carrier-protein] synthase II: OXSM.
10. 3-Oxooctanoyl-[acp] => (3R)-3-Hydroxyoctanoyl-[acyl-carrier protein]. (3R)-3-Hydroxyoctanoyl-[acyl-carrier protein] + NADP+ <=> 3-Oxooctanoyl-[acp] + NADPH + H+ (R04536, EC 2.3.1.85, 1.1.1.-). Catalysed by fatty acid synthase, animal type: FASN; carbonyl reductase 4 / 3-oxoacyl-[acyl-carrier protein] reductase beta subunit: CBR4.
11. (3R)-3-Hydroxyoctanoyl-[acyl-carrier protein] => trans-Oct-2-enoyl-[acp]. (3R)-3-Hydroxyoctanoyl-[acyl-carrier protein] <=> trans-Oct-2-enoyl-[acp] + H2O (R04537, EC 2.3.1.85, 4.2.1.-). Catalysed by fatty acid synthase, animal type: FASN; 3-hydroxyacyl-thioester dehydratase, animal type: HTD2.
12. trans-Oct-2-enoyl-[acp] => Octanoyl-[acp]. Octanoyl-[acp] + NADP+ <=> trans-Oct-2-enoyl-[acp] + NADPH + H+ (R04959, EC 2.3.1.85, 1.3.1.-). Catalysed by fatty acid synthase, animal type: FASN; mitochondrial enoyl-[acyl-carrier protein] reductase / trans-2-enoyl-CoA reductase: MECR.
13. Octanoyl-[acp] + Malonyl-[acyl-carrier protein] => 3-Oxodecanoyl-[acp]. Octanoyl-[acp] + Malonyl-[acyl-carrier protein] <=> 3-Oxodecanoyl-[acp] + CO2 + Acyl-carrier protein (R04960, EC 2.3.1.179, 2.3.1.85). Catalysed by fatty acid synthase, animal type: FASN; 3-oxoacyl-[acyl-carrier-protein] synthase II: OXSM.
14. 3-Oxodecanoyl-[acp] => (3R)-3-Hydroxydecanoyl-[acyl-carrier protein]. (3R)-3-Hydroxydecanoyl-[acyl-carrier protein] + NADP+ <=> 3-Oxodecanoyl-[acp] + NADPH (R04534, EC 2.3.1.85, 1.1.1.-). Catalysed by fatty acid synthase, animal type: FASN; carbonyl reductase 4 / 3-oxoacyl-[acyl-carrier protein] reductase beta subunit: CBR4.
15. (3R)-3-Hydroxydecanoyl-[acyl-carrier protein] => trans-Dec-2-enoyl-[acp]. (3R)-3-Hydroxydecanoyl-[acyl-carrier protein] <=> trans-Dec-2-enoyl-[acp] + H2O (R04535, EC 2.3.1.85, 4.2.1.-). Catalysed by fatty acid synthase, animal type: FASN; 3-hydroxyacyl-thioester dehydratase, animal type: HTD2.
16. trans-Dec-2-enoyl-[acp] => Decanoyl-[acp]. Decanoyl-[acp] + NADP+ <=> trans-Dec-2-enoyl-[acp] + NADPH + H+ (R04962, EC 2.3.1.85, 1.3.1.-). Catalysed by fatty acid synthase, animal type: FASN; mitochondrial enoyl-[acyl-carrier protein] reductase / trans-2-enoyl-CoA reductase: MECR.
17. Decanoyl-[acp] + Malonyl-[acyl-carrier protein] => 3-Oxododecanoyl-[acp]. Decanoyl-[acp] + Malonyl-[acyl-carrier protein] <=> 3-Oxododecanoyl-[acp] + CO2 + Acyl-carrier protein (R04963, EC 2.3.1.179, 2.3.1.85). Catalysed by fatty acid synthase, animal type: FASN; 3-oxoacyl-[acyl-carrier-protein] synthase II: OXSM.
18. 3-Oxododecanoyl-[acp] => (3R)-3-Hydroxydodecanoyl-[acyl-carrier protein]. (3R)-3-Hydroxydodecanoyl-[acyl-carrier protein] + NADP+ <=> 3-Oxododecanoyl-[acp] + NADPH + H+ (R04964, EC 2.3.1.85, 1.1.1.-). Catalysed by fatty acid synthase, animal type: FASN; carbonyl reductase 4 / 3-oxoacyl-[acyl-carrier protein] reductase beta subunit: CBR4.
19. (3R)-3-Hydroxydodecanoyl-[acyl-carrier protein] => trans-Dodec-2-enoyl-[acp]. (3R)-3-Hydroxydodecanoyl-[acyl-carrier protein] <=> trans-Dodec-2-enoyl-[acp] + H2O (R04965, EC 2.3.1.85, 4.2.1.-). Catalysed by fatty acid synthase, animal type: FASN; 3-hydroxyacyl-thioester dehydratase, animal type: HTD2.
20. trans-Dodec-2-enoyl-[acp] => Dodecanoyl-[acyl-carrier protein]. Dodecanoyl-[acyl-carrier protein] + NADP+ <=> trans-Dodec-2-enoyl-[acp] + NADPH + H+ (R04725, EC 2.3.1.85, 1.3.1.-). Catalysed by fatty acid synthase, animal type: FASN; mitochondrial enoyl-[acyl-carrier protein] reductase / trans-2-enoyl-CoA reductase: MECR.
21. Dodecanoyl-[acyl-carrier protein] + Malonyl-[acyl-carrier protein] => 3-Oxotetradecanoyl-[acp]. Dodecanoyl-[acyl-carrier protein] + Malonyl-[acyl-carrier protein] <=> 3-Oxotetradecanoyl-[acp] + CO2 + Acyl-carrier protein (R04726, EC 2.3.1.179, 2.3.1.85). Catalysed by fatty acid synthase, animal type: FASN; 3-oxoacyl-[acyl-carrier-protein] synthase II: OXSM.
22. 3-Oxotetradecanoyl-[acp] => (3R)-3-Hydroxytetradecanoyl-[acyl-carrier protein]. (3R)-3-Hydroxytetradecanoyl-[acyl-carrier protein] + NADP+ <=> 3-Oxotetradecanoyl-[acp] + NADPH + H+ (R04566, EC 2.3.1.85, 1.1.1.-). Catalysed by fatty acid synthase, animal type: FASN; carbonyl reductase 4 / 3-oxoacyl-[acyl-carrier protein] reductase beta subunit: CBR4.
23. (3R)-3-Hydroxytetradecanoyl-[acyl-carrier protein] => trans-Tetradec-2-enoyl-[acp]. (3R)-3-Hydroxytetradecanoyl-[acyl-carrier protein] <=> trans-Tetradec-2-enoyl-[acp] + H2O (R04568, EC 2.3.1.85, 4.2.1.-). Catalysed by fatty acid synthase, animal type: FASN; 3-hydroxyacyl-thioester dehydratase, animal type: HTD2.
24. trans-Tetradec-2-enoyl-[acp] => Tetradecanoyl-[acp]. Tetradecanoyl-[acp] + NADP+ <=> trans-Tetradec-2-enoyl-[acp] + NADPH + H+ (R04967, EC 2.3.1.85, 1.3.1.-). Catalysed by fatty acid synthase, animal type: FASN; mitochondrial enoyl-[acyl-carrier protein] reductase / trans-2-enoyl-CoA reductase: MECR.
25. Tetradecanoyl-[acp] + Malonyl-[acyl-carrier protein] => 3-Oxohexadecanoyl-[acp]. Tetradecanoyl-[acp] + Malonyl-[acyl-carrier protein] <=> 3-Oxohexadecanoyl-[acp] + CO2 + Acyl-carrier protein (R04968, EC 2.3.1.179, 2.3.1.85). Catalysed by fatty acid synthase, animal type: FASN; 3-oxoacyl-[acyl-carrier-protein] synthase II: OXSM.
26. 3-Oxohexadecanoyl-[acp] => (3R)-3-Hydroxypalmitoyl-[acyl-carrier protein]. (3R)-3-Hydroxypalmitoyl-[acyl-carrier protein] + NADP+ <=> 3-Oxohexadecanoyl-[acp] + NADPH + H+ (R04543, EC 2.3.1.85, 1.1.1.-). Catalysed by fatty acid synthase, animal type: FASN; carbonyl reductase 4 / 3-oxoacyl-[acyl-carrier protein] reductase beta subunit: CBR4.
27. (3R)-3-Hydroxypalmitoyl-[acyl-carrier protein] => trans-Hexadec-2-enoyl-[acp]. (3R)-3-Hydroxypalmitoyl-[acyl-carrier protein] <=> trans-Hexadec-2-enoyl-[acp] + H2O (R04544, EC 2.3.1.85, 4.2.1.-). Catalysed by fatty acid synthase, animal type: FASN; 3-hydroxyacyl-thioester dehydratase, animal type: HTD2.
28. trans-Hexadec-2-enoyl-[acp] => Hexadecanoyl-[acp]. Hexadecanoyl-[acp] + NADP+ <=> trans-Hexadec-2-enoyl-[acp] + NADPH + H+ (R04970, EC 2.3.1.85, 1.3.1.-). Catalysed by fatty acid synthase, animal type: FASN; mitochondrial enoyl-[acyl-carrier protein] reductase / trans-2-enoyl-CoA reductase: MECR.

Reaction sequence 2:
1. Palmitoyl-CoA => trans-Hexadec-2-enoyl-CoA. Palmitoyl-CoA + FAD <=> trans-Hexadec-2-enoyl-CoA + FADH2 (R01279, EC 1.3.3.6, 1.3.8.7, 1.3.8.8, 1.3.8.9). Catalysed by acyl-CoA oxidase: ACOX1 (112982527), ACOX3 (112996510); acyl-CoA dehydrogenase: ACADM (112993074); long-chain-acyl-CoA dehydrogenase: ACADL (112994329); very long chain acyl-CoA dehydrogenase: ACADVL (112981697).
2. trans-Hexadec-2-enoyl-CoA <=> (S)-3-Hydroxyhexadecanoyl-CoA. (S)-3-Hydroxyhexadecanoyl-CoA <=> trans-Hexadec-2-enoyl-CoA + H2O (R04738, EC 4.2.1.17). Catalysed by enoyl-CoA hydratase: ECHS1 (112981617); enoyl-CoA hydratase / 3-hydroxyacyl-CoA dehydrogenase / 3,2-trans-enoyl-CoA isomerase: EHHADH (112983448); enoyl-CoA hydratase / long-chain 3-hydroxyacyl-CoA dehydrogenase: HADHA (112989866).
3. (S)-3-Hydroxyhexadecanoyl-CoA <=> 3-Oxopalmitoyl-CoA. (S)-3-Hydroxyhexadecanoyl-CoA + NAD+ <=> 3-Oxopalmitoyl-CoA + NADH + H+ (R04737, EC 1.1.1.211, 1.1.1.35). Catalysed by 3-hydroxyacyl-CoA dehydrogenase: HADH (112987872); enoyl-CoA hydratase / 3-hydroxyacyl-CoA dehydrogenase / 3,2-trans-enoyl-CoA isomerase: EHHADH; enoyl-CoA hydratase / long-chain 3-hydroxyacyl-CoA dehydrogenase: HADHA.
4. 3-Oxopalmitoyl-CoA <=> Tetradecanoyl-CoA + Acetyl-CoA. Tetradecanoyl-CoA + Acetyl-CoA <=> CoA + 3-Oxopalmitoyl-CoA (R03991, EC 2.3.1.16). Catalysed by acetyl-CoA acyltransferase 2: ACAA2 (112994469); acetyl-CoA acyltransferase: HADHB (112989868); acetyl-CoA acyltransferase 1: ACAA1 (112981156).
5. Tetradecanoyl-CoA => trans-Tetradec-2-enoyl-CoA. Tetradecanoyl-CoA + FAD <=> trans-Tetradec-2-enoyl-CoA + FADH2 (R03990, EC 1.3.3.6, 1.3.8.7, 1.3.8.8, 1.3.8.9). Catalysed by acyl-CoA oxidase: ACOX1, ACOX3; acyl-CoA dehydrogenase: ACADM; long-chain-acyl-CoA dehydrogenase: ACADL; very long chain acyl-CoA dehydrogenase: ACADVL.
6. trans-Tetradec-2-enoyl-CoA <=> (S)-3-Hydroxytetradecanoyl-CoA. (S)-3-Hydroxytetradecanoyl-CoA <=> trans-Tetradec-2-enoyl-CoA + H2O (R04740, EC 4.2.1.17). Catalysed by enoyl-CoA hydratase: ECHS1; enoyl-CoA hydratase / 3-hydroxyacyl-CoA dehydrogenase / 3,2-trans-enoyl-CoA isomerase: EHHADH; enoyl-CoA hydratase / long-chain 3-hydroxyacyl-CoA dehydrogenase: HADHA.
7. (S)-3-Hydroxytetradecanoyl-CoA <=> 3-Oxotetradecanoyl-CoA. (S)-3-Hydroxytetradecanoyl-CoA + NAD+ <=> 3-Oxotetradecanoyl-CoA + NADH (R04739, EC 1.1.1.211, 1.1.1.35). Catalysed by 3-hydroxyacyl-CoA dehydrogenase: HADH; enoyl-CoA hydratase / 3-hydroxyacyl-CoA dehydrogenase / 3,2-trans-enoyl-CoA isomerase: EHHADH; enoyl-CoA hydratase / long-chain 3-hydroxyacyl-CoA dehydrogenase: HADHA.
8. 3-Oxotetradecanoyl-CoA <=> Lauroyl-CoA + Acetyl-CoA. Lauroyl-CoA + Acetyl-CoA <=> CoA + 3-Oxotetradecanoyl-CoA (R03858, EC 2.3.1.16). Catalysed by acetyl-CoA acyltransferase 2: ACAA2; acetyl-CoA acyltransferase: HADHB; acetyl-CoA acyltransferase 1: ACAA1.
9. Lauroyl-CoA => 2-trans-Dodecenoyl-CoA. Lauroyl-CoA + FAD <=> 2-trans-Dodecenoyl-CoA + FADH2 (R03857, EC 1.3.3.6, 1.3.8.7, 1.3.8.8). Catalysed by acyl-CoA oxidase: ACOX1, ACOX3; acyl-CoA dehydrogenase: ACADM; long-chain-acyl-CoA dehydrogenase: ACADL.
10. 2-trans-Dodecenoyl-CoA <=> (S)-3-Hydroxydodecanoyl-CoA. (S)-3-Hydroxydodecanoyl-CoA <=> 2-trans-Dodecenoyl-CoA + H2O (R04170, EC 4.2.1.17). Catalysed by enoyl-CoA hydratase: ECHS1; enoyl-CoA hydratase / 3-hydroxyacyl-CoA dehydrogenase / 3,2-trans-enoyl-CoA isomerase: EHHADH; enoyl-CoA hydratase / long-chain 3-hydroxyacyl-CoA dehydrogenase: HADHA.
11. (S)-3-Hydroxydodecanoyl-CoA <=> 3-Oxododecanoyl-CoA. (S)-3-Hydroxydodecanoyl-CoA + NAD+ <=> 3-Oxododecanoyl-CoA + NADH + H+ (R04741, EC 1.1.1.211, 1.1.1.35). Catalysed by 3-hydroxyacyl-CoA dehydrogenase: HADH; enoyl-CoA hydratase / 3-hydroxyacyl-CoA dehydrogenase / 3,2-trans-enoyl-CoA isomerase: EHHADH; enoyl-CoA hydratase / long-chain 3-hydroxyacyl-CoA dehydrogenase: HADHA.
12. 3-Oxododecanoyl-CoA <=> Decanoyl-CoA + Acetyl-CoA. Decanoyl-CoA + Acetyl-CoA <=> CoA + 3-Oxododecanoyl-CoA (R04742, EC 2.3.1.16). Catalysed by acetyl-CoA acyltransferase 2: ACAA2; acetyl-CoA acyltransferase: HADHB; acetyl-CoA acyltransferase 1: ACAA1.
13. Decanoyl-CoA => trans-Dec-2-enoyl-CoA. Decanoyl-CoA + FAD <=> trans-Dec-2-enoyl-CoA + FADH2 (R04754, EC 1.3.3.6, 1.3.8.7, 1.3.8.8). Catalysed by acyl-CoA oxidase: ACOX1, ACOX3; acyl-CoA dehydrogenase: ACADM; long-chain-acyl-CoA dehydrogenase: ACADL.
14. trans-Dec-2-enoyl-CoA <=> (S)-Hydroxydecanoyl-CoA. (S)-Hydroxydecanoyl-CoA <=> trans-Dec-2-enoyl-CoA + H2O (R04744, EC 4.2.1.17). Catalysed by enoyl-CoA hydratase: ECHS1; enoyl-CoA hydratase / 3-hydroxyacyl-CoA dehydrogenase / 3,2-trans-enoyl-CoA isomerase: EHHADH; enoyl-CoA hydratase / long-chain 3-hydroxyacyl-CoA dehydrogenase: HADHA.
15. (S)-Hydroxydecanoyl-CoA <=> 3-Oxodecanoyl-CoA. (S)-Hydroxydecanoyl-CoA + NAD+ <=> 3-Oxodecanoyl-CoA + NADH + H+ (R04743, EC 1.1.1.211, 1.1.1.35). Catalysed by 3-hydroxyacyl-CoA dehydrogenase: HADH; enoyl-CoA hydratase / 3-hydroxyacyl-CoA dehydrogenase / 3,2-trans-enoyl-CoA isomerase: EHHADH; enoyl-CoA hydratase / long-chain 3-hydroxyacyl-CoA dehydrogenase: HADHA.
16. 3-Oxodecanoyl-CoA <=> Octanoyl-CoA + Acetyl-CoA. Octanoyl-CoA + Acetyl-CoA <=> CoA + 3-Oxodecanoyl-CoA (R03778, EC 2.3.1.16). Catalysed by acetyl-CoA acyltransferase 2: ACAA2; acetyl-CoA acyltransferase: HADHB; acetyl-CoA acyltransferase 1: ACAA1.
17. Octanoyl-CoA => trans-Oct-2-enoyl-CoA. Octanoyl-CoA + FAD <=> trans-Oct-2-enoyl-CoA + FADH2 (R03777, EC 1.3.3.6, 1.3.8.7, 1.3.8.8). Catalysed by acyl-CoA oxidase: ACOX1, ACOX3; acyl-CoA dehydrogenase: ACADM; long-chain-acyl-CoA dehydrogenase: ACADL.
18. trans-Oct-2-enoyl-CoA <=> (S)-3-Hydroxyoctanoyl-CoA. (S)-3-Hydroxyoctanoyl-CoA <=> trans-Oct-2-enoyl-CoA + H2O (R04746, EC 4.2.1.17). Catalysed by enoyl-CoA hydratase: ECHS1; enoyl-CoA hydratase / 3-hydroxyacyl-CoA dehydrogenase / 3,2-trans-enoyl-CoA isomerase: EHHADH; enoyl-CoA hydratase / long-chain 3-hydroxyacyl-CoA dehydrogenase: HADHA.
19. (S)-3-Hydroxyoctanoyl-CoA <=> 3-Oxooctanoyl-CoA. (S)-3-Hydroxyoctanoyl-CoA + NAD+ <=> 3-Oxooctanoyl-CoA + NADH + H+ (R04745, EC 1.1.1.211, 1.1.1.35). Catalysed by 3-hydroxyacyl-CoA dehydrogenase: HADH; enoyl-CoA hydratase / 3-hydroxyacyl-CoA dehydrogenase / 3,2-trans-enoyl-CoA isomerase: EHHADH; enoyl-CoA hydratase / long-chain 3-hydroxyacyl-CoA dehydrogenase: HADHA.
20. 3-Oxooctanoyl-CoA <=> Hexanoyl-CoA + Acetyl-CoA. Hexanoyl-CoA + Acetyl-CoA <=> CoA + 3-Oxooctanoyl-CoA (R04747, EC 2.3.1.16). Catalysed by acetyl-CoA acyltransferase 2: ACAA2; acetyl-CoA acyltransferase: HADHB; acetyl-CoA acyltransferase 1: ACAA1.
21. Hexanoyl-CoA => trans-Hex-2-enoyl-CoA. Hexanoyl-CoA + FAD <=> trans-Hex-2-enoyl-CoA + FADH2 (R04751, EC 1.3.3.6, 1.3.8.1, 1.3.8.5, 1.3.8.7, 1.3.8.8). Catalysed by acyl-CoA oxidase: ACOX1, ACOX3; butyryl-CoA dehydrogenase: ACADS (112994610); acyl-CoA dehydrogenase: ACADM; long-chain-acyl-CoA dehydrogenase: ACADL; short-chain 2-methylacyl-CoA dehydrogenase: ACADSB (112994034).
22. trans-Hex-2-enoyl-CoA <=> (S)-Hydroxyhexanoyl-CoA. (S)-Hydroxyhexanoyl-CoA <=> trans-Hex-2-enoyl-CoA + H2O (R04749, EC 4.2.1.17). Catalysed by enoyl-CoA hydratase: ECHS1; enoyl-CoA hydratase / 3-hydroxyacyl-CoA dehydrogenase / 3,2-trans-enoyl-CoA isomerase: EHHADH; enoyl-CoA hydratase / long-chain 3-hydroxyacyl-CoA dehydrogenase: HADHA.
23. (S)-Hydroxyhexanoyl-CoA <=> 3-Oxohexanoyl-CoA. (S)-Hydroxyhexanoyl-CoA + NAD+ <=> 3-Oxohexanoyl-CoA + NADH + H+ (R04748, EC 1.1.1.211, 1.1.1.35). Catalysed by 3-hydroxyacyl-CoA dehydrogenase: HADH; enoyl-CoA hydratase / 3-hydroxyacyl-CoA dehydrogenase / 3,2-trans-enoyl-CoA isomerase: EHHADH; enoyl-CoA hydratase / long-chain 3-hydroxyacyl-CoA dehydrogenase: HADHA.

Name of this pathway: Fatty acid metabolism - Dromaius novaehollandiae (emu)
KEGG pathway dne01212
Class: Pathway map
